Fructose and mannose metabolism in Latilactobacillus sakei
Subsystem of Lactobacillus sakei strain wikim 22 (Tjmoutinho/Lactobacillus), a genome-scale metabolic model of Latilactobacillus sakei. It holds 7 reactions and 8 genes.
The model file names no subsystems; reactions are grouped by the subsystem or pathway that their identifiers have in BiGG, VMH, KEGG or MetaCyc, so a group may be only a fragment of its pathway.

1. ATP:6-deoxy-L-galactose 1-phosphotransferase, EC 2.7.1.52
   ATP + L-Fucose <-> ADP + H+ + L-Fucose 1-phosphate  (cytosol)
   Genes: 1599_._17_._peg_._526

2. ATP:D-fructose 1-phosphotransferase, EC 2.7.1.3
   ATP + D-Fructose <-> ADP + H+ + D-fructose-1-phosphate  (cytosol)
   Genes: 1599_._17_._peg_._686

3. ATP:D-fructose-1-phosphate 6-phosphotransferase, EC 2.7.1.56
   ATP + D-fructose-1-phosphate <-> ADP + H+ + D-fructose-1,6-bisphosphate  (cytosol)
   Genes: 1599_._17_._peg_._526 or 1599_._17_._peg_._1796

4. D-Fructose 1-phosphate D-glyceraldehyde-3-phosphate-lyase, EC 4.1.2.13
   D-fructose-1-phosphate <-> Glycerone-phosphate + D-Glyceraldehyde  (cytosol)
   Genes: 1599_._17_._peg_._2121

5. L-Rhamnulose-1-phosphate lactaldehyde-lyase, EC 4.1.2.19
   L-Rhamnulose 1-phosphate <-> Glycerone-phosphate + L-Lactaldehyde  (cytosol)
   Genes: 1599_._17_._peg_._1654

6. ATP:D-glyceraldehyde 3-phosphotransferase, EC 2.7.1.28
   ATP + D-Glyceraldehyde <-> ADP + H+ + Glyceraldehyde3-phosphate  (cytosol)
   Genes: 1599_._17_._peg_._897 or 1599_._17_._peg_._898

7. D-Mannose 6-phosphate 1,6-phosphomutase, EC 5.4.2.8
   D-mannose-6-phosphate <-> D-Mannose1-phosphate  (cytosol)
   Genes: 1599_._17_._peg_._1065